Histidine metabolism in an organism or community that the file does not name
Subsystem of NT5040 (franciscozorrilla/melanie_screen_GEMs), a genome-scale metabolic model of an organism or community that the file does not name. It holds 14 reactions and 12 genes.
The model file names no subsystems; reactions are grouped by the subsystem or pathway that their identifiers have in BiGG, VMH, KEGG or MetaCyc, so a group may be only a fragment of its pathway.

reaction | equation | compartment | EC | gene rule | PMID
ALLTAHr: Allantoate amidinohydrolase  reversible | Allantoate + H2O <-> (-)-Ureidoglycolate + Urea | cytosol | 3.5.3.4 | - | -
PRPPS: Phosphoribosylpyrophosphate synthetase | ATP + Alpha-D-Ribose 5-phosphate <-> AMP + H+ + 5-Phospho-alpha-D-ribose 1-diphosphate | cytosol | 2.7.6.1 | NZ_DS499516_1_205 | -
ATPPRT: ATP phosphoribosyltransferase | ATP + 5-Phospho-alpha-D-ribose 1-diphosphate -> Diphosphate + 1-(5-Phosphoribosyl)-ATP | cytosol | 2.4.2.17 | NZ_DS499541_1_76 | -
PRATPP: Phosphoribosyl-ATP pyrophosphatase | H2O + 1-(5-Phosphoribosyl)-ATP -> H+ + Diphosphate + 1-(5-Phosphoribosyl)-AMP | cytosol | 3.6.1.31 | NZ_DS499541_1_66 or NZ_DS499541_1_67 | -
PRAMPC: Phosphoribosyl-AMP cyclohydrolase | H2O + 1-(5-Phosphoribosyl)-AMP -> 1-(5-Phosphoribosyl)-5-[(5-phosphoribosylamino)methylideneamino]imidazole-4-carboxamide | cytosol | 3.5.4.19 | NZ_DS499541_1_67 | -
PRMICI: 1-(5-phosphoribosyl)-5-[(5-phosphoribosylamino)methylideneamino)imidazole-4-carboxamide isomerase | 1-(5-Phosphoribosyl)-5-[(5-phosphoribosylamino)methylideneamino]imidazole-4-carboxamide <-> 5-[(5-phospho-1-deoxyribulos-1-ylamino)methylideneamino]-1-(5-phosphoribosyl)imidazole-4-carboxamide | cytosol | 5.3.1.16 | NZ_DS499541_1_70 | -
IG3PS: Imidazole-glycerol-3-phosphate synthase | L-Glutamine + 5-[(5-phospho-1-deoxyribulos-1-ylamino)methylideneamino]-1-(5-phosphoribosyl)imidazole-4-carboxamide -> 5-Amino-1-(5-Phospho-D-ribosyl)imidazole-4-carboxamide + D-erythro-1-(Imidazol-4-yl)glycerol 3-phosphate + L-Glutamate + H+ | cytosol | 4.1.3.- | NZ_DS499541_1_68 and NZ_DS499541_1_72 | -
IGPDH: Imidazoleglycerol-phosphate dehydratase | D-erythro-1-(Imidazol-4-yl)glycerol 3-phosphate -> H2O + 3-(Imidazol-4-yl)-2-oxopropyl phosphate | cytosol | 4.2.1.19 | NZ_DS499541_1_73 | -
HSTPT: Histidinol-phosphate transaminase | L-Glutamate + 3-(Imidazol-4-yl)-2-oxopropyl phosphate -> 2-Oxoglutarate + L-Histidinol phosphate | cytosol | 2.6.1.9 | NZ_DS499541_1_74 | -
HISTP: Histidinol-phosphatase | H2O + L-Histidinol phosphate -> L-Histidinol + Phosphate | cytosol | 3.1.3.15 | NZ_DS499516_1_97 or NZ_DS499541_1_73 | -
HISTD: Histidinol dehydrogenase | H2O + L-Histidinol + 2 NAD+ -> 3 H+ + L-Histidine + 2 NADH | cytosol | 1.1.1.23 | NZ_DS499541_1_75 | -
HISDr: Histidase r | L-Histidine -> Ammonium + Urocanate | cytosol | 4.3.1.3 | - | -
URCN: Urocanase | H2O + Urocanate -> 4-Imidazolone-5-propanoate | cytosol | 4.2.1.49 | - | -
IZPN: Imidazolonepropionase | H2O + 4-Imidazolone-5-propanoate -> H+ + N-Formimidoyl-L-glutamate | cytosol | 3.5.2.7 | NZ_DS499546_1_36 | -